One subsystem of 179636.0 (lanl/friendlyNets), a genome-scale metabolic model of Alicycliphilus denitrificans: 7 reactions and 12 genes.
The model file names no subsystems; reactions are grouped by the subsystem or pathway that their identifiers have in BiGG, VMH, KEGG or MetaCyc, so a group may be only a fragment of its pathway.

reaction | equation | compartment | EC | gene rule | PMID
(S)-3-Hydroxybutanoyl-CoA:NADP+ oxidoreductase | NADP + (S)-3-Hydroxybutyryl-CoA <=> NADPH + Acetoacetyl-CoA + H+ | cytosol | 1.1.1.157 | QKD42684.1 | -
(1R,6S)-1,6-dihydroxycyclohexa-2,4-diene-1-carboxylate:NAD+ oxidoreductase (decarboxylating) | cis-1,2-dihydroxybenzoate + NAD => NADH + CO2 + Catechol | cytosol | 1.3.1.25 | QKD43838.1 | -
Catechol:oxygen 2,3-oxidoreductase(decyclizing) | O2 + Catechol => 2-Hydroxymuconic semialdehyde + H+ | cytosol | 1.13.11.2 | QKD45689.1 or QKD42396.1 | -
2-hydroxymuconate-semialdehyde formylhydrolase | Formate + H+ + Oxopent-4-enoate <=> H2O + 2-Hydroxymuconic semialdehyde | cytosol | 3.7.1.9 | QKD42400.1 | -
Catechol:oxygen 1,2-oxidoreductase(decyclizing) | O2 + Catechol => 2 H+ + cis,cis-Muconate | cytosol | 1.13.11.1 | QKD43837.1 | -
4-Carboxymethylbut-3-en-4-olide enol-lactonohydrolase | H2O + 3-oxoadipate-enol-lactone => H+ + 3-Oxoadipate | cytosol | 3.1.1.24 | QKD45520.1 or QKD43839.1 | -
Succinyl-CoA:3-oxoadipate CoA-transferase | 3-Oxoadipate + 5 H+ + Succinyl-CoA <=> 3-Oxoadipyl-CoA + Succinate | cytosol | 2.8.3.6 | QKD44054.1 or QKD45374.1 or QKD45375.1 or QKD44053.1 | -

Genes: QKD42684.1, QKD45689.1, QKD42396.1, QKD43838.1, QKD43837.1, QKD44054.1, QKD45374.1, QKD45375.1, QKD44053.1, QKD42400.1, QKD45520.1, QKD43839.1

Subsystem: Benzoate degradation